Pinene, camphor and geraniol degradation - Variovorax paradoxus EPS
KEGG pathway vpe00907
Organism: Variovorax paradoxus EPS (Prokaryotes > Bacteria > Betaproteobacteria > Variovorax)
The steps and any description are KEGG's general ones. This genome's genes are matched to them by orthology.
Class: Metabolism > Metabolism of terpenoids and polyketides

[Reactions]
- Geranoyl-CoA => 3-(4-Methylpent-3-en-1-yl)pent-2-enedioyl-CoA. ATP + Geranoyl-CoA + HCO3- <=> ADP + Orthophosphate + 3-(4-Methylpent-3-en-1-yl)pent-2-enedioyl-CoA (R03494, EC 6.4.1.5). Catalysed by geranyl-CoA carboxylase alpha subunit: Varpa_0336; geranyl-CoA carboxylase beta subunit: Varpa_0335.
- 3-Hydroxy-3-(4-methylpent-3-en-1-yl)glutaryl-CoA => 7-Methyl-3-oxo-6-octenoyl-CoA. 3-Hydroxy-3-(4-methylpent-3-en-1-yl)glutaryl-CoA <=> 7-Methyl-3-oxo-6-octenoyl-CoA + Acetate (R08090, EC 4.1.3.4). Catalysed by hydroxymethylglutaryl-CoA lyase: Varpa_0474, Varpa_2452, Varpa_1929, Varpa_5339.
- 7-Methyl-3-oxo-6-octenoyl-CoA => 5-Methylhex-4-enoyl-CoA. 7-Methyl-3-oxo-6-octenoyl-CoA + CoA <=> 5-Methylhex-4-enoyl-CoA + Acetyl-CoA (R08091, EC 2.3.1.16). Catalysed by acetyl-CoA acyltransferase: Varpa_0839, Varpa_2149.
- (2E)-5-Methylhexa-2,4-dienoyl-CoA => 3-Hydroxy-5-methylhex-4-enoyl-CoA. (2E)-5-Methylhexa-2,4-dienoyl-CoA + H2O <=> 3-Hydroxy-5-methylhex-4-enoyl-CoA (R08093, EC 4.2.1.17). Catalysed by enoyl-CoA hydratase: Varpa_5252.
- 5-Methyl-3-oxo-4-hexenoyl-CoA => 3-Methylcrotonyl-CoA. 5-Methyl-3-oxo-4-hexenoyl-CoA + CoA <=> 3-Methylcrotonyl-CoA + Acetyl-CoA (R08095, EC 2.3.1.16). Catalysed by acetyl-CoA acyltransferase: Varpa_0839, Varpa_2149.
- cis-2-Methyl-5-isopropylhexa-2,5-dienoyl-CoA => 3-Hydroxy-2,6-dimethyl-5-methylene-heptanoyl-CoA. cis-2-Methyl-5-isopropylhexa-2,5-dienoyl-CoA + H2O <=> 3-Hydroxy-2,6-dimethyl-5-methylene-heptanoyl-CoA (R06411, EC 4.2.1.17). Catalysed by enoyl-CoA hydratase: Varpa_5252.
- trans-2-Methyl-5-isopropylhexa-2,5-dienoyl-CoA => 3-Hydroxy-2,6-dimethyl-5-methylene-heptanoyl-CoA. trans-2-Methyl-5-isopropylhexa-2,5-dienoyl-CoA + H2O <=> 3-Hydroxy-2,6-dimethyl-5-methylene-heptanoyl-CoA (R06412, EC 4.2.1.17). Catalysed by enoyl-CoA hydratase: Varpa_5252.
- Links (R)-(+)-Citronellal and Citronellate. (R)-(+)-Citronellal + NAD+ + H2O <=> Citronellate + NADH + H+ (R08087, EC 1.2.1.-). Catalysed by citronellol/citronellal dehydrogenase: Varpa_0337.
- Citronellyl-CoA => Geranoyl-CoA. Citronellyl-CoA + Acceptor <=> Geranoyl-CoA + Reduced acceptor (R08089, EC 1.3.99.-). Catalysed by citronellyl-CoA dehydrogenase: Varpa_0338.
- Links (S)-(-)-Citronellal and Citronellate. (S)-(-)-Citronellal + NAD+ + H2O <=> Citronellate + NADH + H+ (R08096, EC 1.2.1.-). Catalysed by citronellol/citronellal dehydrogenase: Varpa_0337.
- Links beta-Citronellol and (R)-(+)-Citronellal. beta-Citronellol + NAD+ <=> (R)-(+)-Citronellal + NADH + H+ (R10125, EC 1.1.1.-). Catalysed by citronellol/citronellal dehydrogenase: Varpa_0337.
- Links (-)-Citronellol and (S)-(-)-Citronellal. (-)-Citronellol + NAD+ <=> (S)-(-)-Citronellal + NADH + H+ (R10126, EC 1.1.1.-). Catalysed by citronellol/citronellal dehydrogenase: Varpa_0337.
